2702.473 (emmamglass/bacterialvaginosis_interactions): Valine, leucine and isoleucine biosynthesis
Organism: Gardnerella vaginalis
3 reactions and 3 genes.
The model file names no subsystems; reactions are grouped by the subsystem or pathway that their identifiers have in BiGG, VMH, KEGG or MetaCyc, so a group may be only a fragment of its pathway.
Gene identifiers with a prefix, such as gva:HMPREF0424_1043, appear to be sequence matches in KEGG and can belong to other species.

1. Acetolactate Synthase (rxn27667_c), EC 2.2.1.6
   Pyruvate + H+ + 2-Oxobutyrate <-> CO2 + 2-Aceto-2-hydroxybutanoate  (cytosol)
   Genes: gva:HMPREF0424_1043

2. (S)-2-acetolactate pyruvate-lyase (carboxylating) (rxn30334_c), EC 2.2.1.6, 4.1.3.18
   2 Pyruvate + H+ -> CO2 + (2S)-2-hydroxy-2-methyl-3-oxobutanoate  (cytosol)
   Genes: gva:HMPREF0424_1043

3. Valine--Pyruvate Aminotransferase (rxn29946_c), EC 2.6.1.66
   L-Valine + Pyruvate <-> 3-Methyl-2-oxobutanoate + L-Alanine  (cytosol)
   Genes: gva:HMPREF0424_1311 or gva:HMPREF0424_0819

Genes: gva:HMPREF0424_1043, gva:HMPREF0424_1311, gva:HMPREF0424_0819